EC_HMR (SysBioChalmers/EnzymeConstrained_humanModels): genome-scale metabolic model of Homo sapiens
File EC_HMR.mat in the GitHub repository SysBioChalmers/EnzymeConstrained_humanModels.
Human Metabolic Reaction (HMR) 2.0 Database

The model has 37082 reactions, 12420 metabolites and 349 genes. Metabolites by compartment: cytosol 4175, peroxisome 3913, mitochondria 1339, endoplasmic reticulum 1053, extracellular 756, lysosome 590, Golgi apparatus 441, nucleus 153.
The model file names no subsystems; reactions are grouped by the subsystem or pathway that their identifiers have in BiGG, VMH, KEGG or MetaCyc, so a group may be only a fragment of its pathway.

Subsystems (reactions, genes):
- Transport: 22879, 0
- Reactions with no subsystem: 5179, 0
- Exchange and demand reactions: 3280, 0
- Transport, extracellular: 2174, 247
- Exchange reactions: 893, 0
- Transport, mitochondrial: 491, 55
- Transport, endoplasmic reticular: 293, 18
- Transport, peroxisomal: 191, 14
- Transport, lysosomal: 187, 24
- Transport, Golgi apparatus: 182, 31
- Transport, nuclear: 139, 3
- Carnitine shuttle (endoplasmic reticular): 119, 3
- Carnitine shuttle (mitochondrial): 114, 5
- prostaglandin biosynthesis: 77, 0
- Transport, lysosome to cytosol: 59, 0
- Phenylalanine, tyrosine and tryptophan biosynthesis: 58, 0
- Isolated: 58, 1
- Bile acid recycling: 50, 12
- Metabolism of xenobiotics by cytochrome P450: 45, 0
- Retinol metabolism: 44, 0
- Pool reactions: 41, 8
- Linoleate metabolism: 26, 0
- Leukotriene metabolism: 26, 0
- Vitamin E metabolism: 24, 0
- Protein assembly: 23, 0
- Protein degradation: 19, 0
- Omega-3 fatty acid metabolism: 19, 0
- Inositol phosphate metabolism: 18, 0
- Ascorbate and aldarate metabolism: 18, 2
- Transport, lysosome to ER: 17, 0
- Arginine and proline metabolism: 16, 1
- N-glycan metabolism: 15, 0
- Purine metabolism: 14, 0
- Amino sugar and nucleotide sugar metabolism: 13, 0
- Vitamin D metabolism: 12, 0
- Porphyrin metabolism: 11, 0
- Artificial reactions: 11, 0
- Pentose and glucuronate interconversions: 10, 0
- Nucleotide metabolism: 10, 0
- Sphingolipid metabolism: 10, 1
- Glycerophospholipid metabolism: 10, 0
- Chondroitin sulfate degradation: 10, 0
- Bile acid biosynthesis: 10, 0
- Miscellaneous: 10, 0
- Arachidonic acid metabolism: 9, 0
- Cysteine and methionine metabolism: 8, 0
- Carnitine shuttle (peroxisomal): 8, 2
- Glycosphingolipid biosynthesis-lacto and neolacto series: 8, 0
- Serotonin and melatonin biosynthesis: 8, 0
- Eicosanoid metabolism: 7, 0
- Pyrimidine metabolism: 6, 2
- C5-branched dibasic acid metabolism: 6, 0
- Propanoate metabolism: 5, 0
- Glycine, serine and threonine metabolism: 5, 1
- O-glycan metabolism: 5, 0
- Omega-6 fatty acid metabolism: 5, 0
- Lysine metabolism: 4, 0
- Tyrosine metabolism: 4, 1
- Protein modification: 4, 0
- Sulfur metabolism: 4, 0
- Tricarboxylic acid cycle and glyoxylate/dicarboxylate metabolism: 4, 0
- Carnitine shuttle (cytosolic): 4, 0
- Terpenoid backbone biosynthesis: 4, 0
- Estrogen metabolism: 4, 0
- Heparan sulfate degradation: 4, 0
- Alanine, aspartate and glutamate metabolism: 3, 1
- Other amino acid: 3, 0
- ROS detoxification: 3, 0
- Beta oxidation of even-chain fatty acids (peroxisomal): 3, 0
- Steroid metabolism: 3, 0
- Formation and hydrolysis of cholesterol esters: 3, 0
- Chondroitin / heparan sulfate biosynthesis: 3, 0
- Pantothenate and CoA biosynthesis: 3, 0
- Galactose metabolism: 2, 0
- Butanoate metabolism: 2, 1
- Tryptophan metabolism: 2, 0
- beta-Alanine metabolism: 2, 0
- Acyl-CoA hydrolysis: 2, 0
- Beta oxidation of odd-chain fatty acids (mitochondrial): 2, 0
- Glycosylphosphatidylinositol (GPI)-anchor biosynthesis: 2, 1
- Nicotinate and nicotinamide metabolism: 2, 0
- Biotin metabolism: 2, 0
- Thiamine metabolism: 2, 0
- Transport, Golgi to extracellular: 2, 0
- Transport, Golgi to lysosome: 2, 0
- Glycolysis / Gluconeogenesis: 1, 0
- Fructose and Mannose metabolism: 1, 0
- Fructose and mannose metabolism: 1, 0
- Pyruvate metabolism: 1, 0
- Beta oxidation of odd-chain fatty acids (peroxisomal): 1, 0
- Glycosphingolipid biosynthesis-ganglio series: 1, 0
- Glycosphingolipid biosynthesis-globo series: 1, 0
- Glycosphingolipid metabolism: 1, 1
- Keratan sulfate degradation: 1, 0
- Folate metabolism: 1, 0
- Biopterin metabolism: 1, 0
- Riboflavin metabolism: 1, 0
- Vitamin B12 metabolism: 1, 0

Biomass reaction biomass_components: alanine [cytosol] + arginine [cytosol] + asparagine [cytosol] + aspartate [cytosol] + cholesterol [cytosol] + cholesterol-ester pool [endoplasmic reticulum] + CL pool [cytosol] + cysteine [cytosol] + DNA [nucleus] + DNA-5-methylcytosine [nucleus] + glutamate [cytosol] + glutamine [cytosol] + glycine [cytosol] + histidine [cytosol] + isoleucine [cytosol] + leucine [cytosol] + lipid droplet [cytosol] + lysine [cytosol] + methionine [cytosol] + phenylalanine [cytosol] + phosphatidate-LD-TAG pool [cytosol] + PI pool [cytosol] + proline [cytosol] + RNA [cytosol] + serine [cytosol] + SM pool [cytosol] + threonine [cytosol] + tryptophan [cytosol] + tyrosine [cytosol] + valine [cytosol] + glycogen [cytosol] + cofactors and vitamins [cytosol] =>